# Glutathione metabolism - Helicobacter pylori Aklavik86
KEGG pathway hpyk00480
Organism: Helicobacter pylori Aklavik86 (Prokaryotes > Bacteria > Campylobacterota > Helicobacter)
The steps and any description are KEGG's general ones. This genome's genes are matched to them by orthology.
Class: Metabolism > Metabolism of other amino acids

Reactions
  Glutathione => Cys-Gly + L-Glutamate. Glutathione + H2O <=> Cys-Gly + L-Glutamate (R00494, EC 3.4.19.13). Catalysed by gamma-glutamyltranspeptidase / glutathione hydrolase: HPAKL86_05240.
  Glutathione + L-Amino acid => (5-L-Glutamyl)-L-amino acid + Cys-Gly. Glutathione + L-Amino acid <=> Cys-Gly + (5-L-Glutamyl)-L-amino acid (R01262, EC 2.3.2.2). Catalysed by gamma-glutamyltranspeptidase / glutathione hydrolase: HPAKL86_05240.
  R-S-Glutathione => R-S-Cysteinylglycine + L-Glutamate. R-S-Glutathione + H2O <=> R-S-Cysteinylglycine + L-Glutamate (R03916, EC 2.3.2.2). Catalysed by gamma-glutamyltranspeptidase / glutathione hydrolase: HPAKL86_05240.
  NADP+ => NADPH. Isocitrate + NADP+ <=> 2-Oxoglutarate + CO2 + NADPH + H+ (R00267, EC 1.1.1.42). Catalysed by isocitrate dehydrogenase: HPAKL86_00120.
  NADP+ => NADPH. beta-D-Glucose 6-phosphate + NADP+ <=> D-Glucono-1,5-lactone 6-phosphate + NADPH + H+ (R02736, EC 1.1.1.363, 1.1.1.49). Catalysed by glucose-6-phosphate 1-dehydrogenase: HPAKL86_05725.
  Putrescine => Spermidine. S-Adenosylmethioninamine + Putrescine <=> 5'-Methylthioadenosine + Spermidine (R01920, EC 2.5.1.16). Catalysed by spermidine synthase: speE (HPAKL86_02885).
  Cadaverine => Aminopropylcadaverine. S-Adenosylmethioninamine + Cadaverine <=> 5'-Methylthioadenosine + Aminopropylcadaverine (R08359, EC 2.5.1.16). Catalysed by spermidine synthase: speE.

Other genes on the map
  HPAKL86_01910: multifunctional aminopeptidase
